Puniya2021 - Naive CD4+ T cell metabolic model (tkn-tub/bioelectrodynamics): Taurine and hypotaurine metabolism
Organism: Homo sapiens
4 reactions and 1 gene.

- 2 3-Sulfino-L-Alanine + 2 H+ + Oxygen → 2 L-Cysteic Acid in the cytoplasm. Cysteinesulfinic Acid Oxidase (EC 4.1.1.15), no gene assigned. as described in Bender (Nutritional biochmeistry of the vitamins, 2nd edition) MM
- Cysteamine + Oxygen → H+ + Hypotaurine in the cytoplasm. Cysteamine:Oxygen Oxidoreductase (EC 1.13.11.19), encoded by ADO.
- 2 Hypotaurine + Oxygen → 2 Taurine in the cytoplasm. Hypotaurine Oxidase, no gene assigned. PMID 15189131. SAB mechanism follows uncertain information in PMID 15189131
- H2O + Hypotaurine + NAD+ ⇌ H+ + NADH + Taurine in the cytoplasm. Hypotaurine:NAD+ Oxidoreductase (EC 1.8.1.3), no gene assigned.